1759399.3 (emmamglass/Bacterial_Pathogens_GENRE_Database): Phenylalanine metabolism
Organism: Streptococcus sp. A12
14 reactions and 16 genes.
The model file names no subsystems; reactions are grouped by the subsystem or pathway that their identifiers have in BiGG, VMH, KEGG or MetaCyc, so a group may be only a fragment of its pathway.
Identifiers like smer:DU99_02950 are KEGG genes, often of other species, which seem to stand in for this genome's matching genes.

reaction | equation | compartment | EC | gene rule | PMID
rxn01037_c: N-Benzoylglycine amidohydrolase | Hippurate + H2O <=> Glycine + Benzoate | cytosol | 3.5.1.32 | smer:DU99_02950 | -
rxn37816_c: 2,3-Dehydroadipyl-Coa Hydratase | (3S)-3-Hydroxyadipyl-CoA <=> 5-Carboxy-2-pentenoyl-CoA + H2O | cytosol | 4.2.1.17 | dex:HWD60_13890 | -
rxn38535_c: 3-oxo-5,6-dehydrosuberyl-CoA thiolase | (5Z)-7-carboxy-3-oxohept-5-enoyl-CoA + CoA <=> Acetyl-CoA + 5-Carboxy-2-pentenoyl-CoA | cytosol | 2.3.1.16 | nfa:NFA_41970 | -
rxn32711_c: Acetaldehyde Dehydrogenase (Acetylating) | NAD + CoA + Acetaldehyde <=> NADH + Acetyl-CoA + H+ | cytosol | 1.2.1.10 | stra:ATM98_07295 | -
rxn32389_c: 2-phenylacetamide amidohydrolase | 2-Phenylacetamide + H2O + H+ <=> NH3 + PACT | cytosol | 3.5.1.4 | lagg:B0E33_10030 or vei:Veis_0353 | -
rxn30045_c: Phenylacetate-Coa Ligase | PACT + ATP + CoA => Phenylacetyl-CoA + PPi + AMP + 2 H+ | cytosol | 6.2.1.30 | dalk:DSCA_28400 or dba:Dbac_1405 or dov:DSCO28_35770 or dwd:DSCW_47150 | -
rxn16681_c: R09840 | H2O + Phenylacetyl-CoA => 2-phenylacetate + CoA + H+ | cytosol | 3.1.2.- | ciu:G4D55_16290 | -
rxn16679_c: Phenylacetyl-Coa:Oxygen Oxidoreductase (1,2-Epoxidizing) | NADPH + O2 + H+ + Phenylacetyl-CoA => 2-(1,2-Epoxy-1,2-dihydrophenyl)acetyl-CoA + H2O + NADP | cytosol | 1.14.13.149 | aai:AARI_24310 | -
rxn05991_c: D-phenylalanine:(acceptor) oxidoreductase (deaminating) | D-Phenylalanine + H2O + A <=> NH3 + Phenylpyruvate + AH2 | cytosol | 1.4.99.1 | lwi:UE46_06925 | -
rxn38254_c: Phenylalanine Transaminase | L-Glutamate + Phenylpyruvate <=> 2-Oxoglutarate + L-Phenylalanine | cytosol | 2.6.1.1, 2.6.1.5, 2.6.1.57 | mdv:C5Q96_00430 | -
rxn04604_c: 2-hydroxy-6-ketononotrienedioate hydrolase | 2-Hydroxy-6-ketononatrienedioate + H2O => Oxopent-4-enoate + H+ + Fumarate | cytosol | 3.7.1.-, 3.7.1.14 | cdiv:CPM_0520 | -
rxn01895_c: 2-Hydroxy-6-Oxonona-2,4-Diene-1,9-Dioate Succinylhydrolase | 2-Hydroxy-6-oxonona-2,4-diene-1,9-dioate + H2O => Succinate + H+ + Oxopent-4-enoate | cytosol | 3.7.1.-, 3.7.1.14 | cdiv:CPM_0520 | -
rxn33688_c: Caffeoyl-CoA O-methyltransferase | Caffeoyl-CoA + S-Adenosyl-L-methionine <=> Feruloyl-CoA + S-Adenosyl-homocysteine + H+ | cytosol | 2.1.1.104 | bce:BC4378 | -
rxn16678_c: 2-(1,2-Epoxy-1,2-Dihydrophenyl)Acetyl-Coa Isomerase | 2-Oxepin-2(3H)-ylideneacetyl-CoA => 2-(1,2-Epoxy-1,2-dihydrophenyl)acetyl-CoA | cytosol | 5.3.3.18 | nfa:NFA_41970 | -